AGORA2 Staphylococcus epidermidis VCU037: Methane metabolism
Organism: Staphylococcus epidermidis VCU037
3 reactions and 3 genes.

- formaldehyde + D-ribulose 5-phosphate(2-) <-> D-arabino-6-Phospho-hex-3-ulose in the cytosol. D-arabino-3-Hexulose 6-phosphate formaldehyde-lyase (EC 4.1.2.43), encoded by SEVCU037_RS07510. MetaNetX MNXR5933.
- D-arabino-6-Phospho-hex-3-ulose <-> D-Fructose 6-phosphate in the cytosol. 6-phospho-3-hexuloisomerase (EC 5.3.1.27), encoded by SEVCU037_RS07505. MetaNetX MNXR85335.
- 5,10-Methylenetetrahydromethanopterin + Nicotinamide adenine dinucleotide phosphate <-> 5,10-Methenyl-5,6,7,8-tetrahydromethanopterin + Nicotinamide adenine dinucleotide phosphate - reduced in the cytosol. 5,10-Methylenetetrahydromethanopterin: NADP+ Oxidoreductase, encoded by WP_002438089.1.